Reactions with no subsystem in Liquorilactobacillus ghanensis DSM 18630 (part 1 of 2)
Subsystem of Lactobacillus ghanensis DSM 18630 (Tjmoutinho/Lactobacillus), a genome-scale metabolic model of Liquorilactobacillus ghanensis DSM 18630. It holds 300 reactions and 231 genes.

1. N-Acyl-L-aspartate amidohydrolase (rxn00390_c), EC 3.5.1.15
   H2O + N-Acyl-L-aspartate <-> L-Aspartate + Carboxylic acid  (cytosol)
   Genes: 1423750_._3_._peg_._1993

2. aminopeptidase (rxn12637_c), EC 3.4.13.18
   H2O + gly-asp-L <-> Glycine + L-Aspartate  (cytosol)
   Genes: (1423750_._3_._peg_._2309 or 1423750_._3_._peg_._516) or 1423750_._3_._peg_._187

3. Gly-Phe aminopeptidase (rxn12846_c), EC 3.4.11.2
   H2O + Gly-Phe <-> Glycine + L-Phenylalanine  (cytosol)
   Genes: (1423750_._3_._peg_._2309 or 1423750_._3_._peg_._516) or 1423750_._3_._peg_._187

4. aminopeptidase (rxn12641_c), EC 3.4.13.18
   H2O + L-alanylglycine <-> Glycine + L-Alanine  (cytosol)
   Genes: (1423750_._3_._peg_._2309 or 1423750_._3_._peg_._516) or 1423750_._3_._peg_._187

5. Gly-Try aminopeptidase (rxn12847_c), EC 3.4.11.2
   H2O + Gly-Tyr <-> Glycine + L-Tyrosine  (cytosol)
   Genes: (1423750_._3_._peg_._2309 or 1423750_._3_._peg_._516) or 1423750_._3_._peg_._187

6. aminopeptidase (rxn12646_c), EC 3.4.13.18
   H2O + Gly-Gln <-> Glycine + L-Glutamine  (cytosol)
   Genes: (1423750_._3_._peg_._2309 or 1423750_._3_._peg_._516) or 1423750_._3_._peg_._187

7. Gly-Cys aminopeptidase (rxn12844_c), EC 3.4.11.2
   H2O + Gly-Cys <-> Glycine + L-Cysteine  (cytosol)
   Genes: (1423750_._3_._peg_._2309 or 1423750_._3_._peg_._516) or 1423750_._3_._peg_._187

8. methionyl aminopeptidase (rxn12634_c)
   H2O + gly-glu-L <-> L-Glutamate + Glycine  (cytosol)
   Genes: (1423750_._3_._peg_._2309 or 1423750_._3_._peg_._516) or 1423750_._3_._peg_._187

9. 10-Formyltetrahydrofolate:L-glutamate ligase (ADP-forming) (rxn01210_c), EC 6.3.2.12, 6.3.2.17
   ATP + L-Glutamate + 10-Formyltetrahydrofolate -> ADP + Phosphate + H+ + 10-Formyl-THF-L-glutamate  (cytosol)
   Genes: 1423750_._3_._peg_._2044 and 1423750_._3_._peg_._2044

10. methionyl aminopeptidase (rxn12640_c)
   H2O + ala-L-glu-L <-> L-Glutamate + L-Alanine  (cytosol)
   Genes: (1423750_._3_._peg_._2309 or 1423750_._3_._peg_._516) or 1423750_._3_._peg_._187

11. 4-Hydroxy-L-glutamate:2-oxoglutarate aminotransferase (rxn02339_c), EC 2.6.1.23
   2-Oxoglutarate + 4-Hydroxy-L-glutamate <-> L-Glutamate + 4-Hydroxy-2-oxoglutarate  (cytosol)
   Genes: 1423750_._3_._peg_._1851 or 1423750_._3_._peg_._2074 or 1423750_._3_._peg_._2110 or 1423750_._3_._peg_._431 or 1423750_._3_._peg_._475

12. ATP:L-glutamate 1-phosphotransferase (rxn00181_c), EC 2.7.2.13
   ATP + L-Glutamate + H+ <-> ADP + L-Glutamyl 1-phosphate  (cytosol)
   Genes: 1423750_._3_._peg_._708

13. GramPositiveBiomass auto biomass (bio1)
   41.2914 ATP + 0.00793966 NAD + 0.00793966 NADP + 0.00793966 CoA + 0.00793966 FAD + 0.00793966 Pyridoxal phosphate + 0.00793966 S-Adenosyl-L-methionine + 0.261005 L-Glutamate + 0.00793966 Heme + 0.00793966 Mn2+ + 0.409331 Glycine + 0.00793966 Zn2+ + 0.267561 L-Alanine + 0.0424026 GTP + 0.323695 L-Lysine + 0.148326 L-Aspartate + 0.00793966 GSH + 0.00793966 Sulfate + 0.193398 L-Arginine + 0.0261242 CTP + 0.261005 L-Glutamine + 0.216753 L-Serine + 0.00793966 TPP + 0.00793966 Cu2+ + 0.113498 L-Methionine + 0.0282247 UTP + 0.00793966 Ca2+ + 0.0544956 L-Tryptophan + 0.176189 L-Phenylalanine + 41.257 H+ + 0.11104 L-Tyrosine + 0.056954 L-Cysteine + 0.00793966 Tetrahydrofolate + 0.00793966 Cl- + 0.34746 L-Leucine + 0.0169137 dATP + 0.00793966 Putrescine + 0.0819482 L-Histidine + 0.161028 L-Proline + 0.148326 L-Asparagine + 0.00793966 Co2+ + 0.307716 L-Valine + 0.186842 L-Threonine + 0.00793966 Calomide + 0.00793966 10-Formyltetrahydrofolate + 0.00793966 K+ + 0.00793966 Riboflavin + 0.0099633 dGTP + 0.00793966 Mg + 0.00793966 Spermidine + 0.270429 L-Isoleucine + 0.00793966 5-Methyltetrahydrofolate + 0.0099633 dCTP + 0.0169137 TTP + 0.00793966 Siroheme + 0.00180606 Bactoprenyl diphosphate + 0.00793966 Fe2+ + 0.00793966 fe3 + 0.00180606 tcam + 0.00793966 ACP + 0.00793966 2-Demethylmenaquinone 8 + 0.00793966 Menaquinone 8 + 0.00858713 phosphatidylethanolamine dioctadecanoyl + 0.00858713 Phosphatidylglycerol dioctadecanoyl + 0.00793966 Ubiquinone-8 + 0.00180606 Peptidoglycan polymer (n subunits) + 0.00180606 glycerol teichoic acid (n=45), linked, unsubstituted + 0.00180606 glycerol teichoic acid (n=45), linked, D-ala substituted + 0.00180606 glycerol teichoic acid (n=45), linked, glucose substituted + 0.00858713 Diisoheptadecanoylphosphatidylethanolamine + 0.00858713 Dianteisoheptadecanoylphosphatidylethanolamine + 0.00858713 Diisoheptadecanoylphosphatidylglycerol + 0.00858713 Dianteisoheptadecanoylphosphatidylglycerol + 0.00180606 Stearoyllipoteichoic acid (n=24), linked, unsubstituted + 0.00180606 Isoheptadecanoyllipoteichoic acid (n=24), linked, unsubstituted + 0.00180606 Anteisoheptadecanoyllipoteichoic acid (n=24), linked, unsubstituted + 0.00180606 Stearoyllipoteichoic acid (n=24), linked, glucose substituted + 0.00180606 Isoheptadecanoyllipoteichoic acid (n=24), linked, glucose substituted + 0.00180606 Anteisoheptadecanoyllipoteichoic acid (n=24), linked, glucose substituted + 0.00180606 Stearoyllipoteichoic acid (n=24), linked, N-acetyl-D-glucosamine + 0.00180606 Isoheptadecanoyllipoteichoic acid (n=24), linked, N-acetyl-D-glucosamine + 0.00180606 Anteisoheptadecanoyllipoteichoic acid (n=24), linked, N-acetyl-D-glucosamine + 0.00180606 Stearoyllipoteichoic acid (n=24), linked, D-alanine substituted + 0.00180606 Isoheptadecanoyllipoteichoic acid (n=24), linked, D-alanine substituted + 0.00180606 Anteisoheptadecanoyllipoteichoic acid (n=24), linked, D-alanine substituted + 0.00858713 Stearoylcardiolipin (B. subtilis) + 0.00858713 Isoheptadecanoylcardiolipin (B. subtilis) + 0.00858713 Anteisoheptadecanoylcardiolipin (B. subtilis) + Protein biosynthesis + DNA replication + RNA transcription -> 45.354 H2O + 41.257 ADP + 41.2491 Phosphate + 0.1849 PPi + 0.00793966 Dimethylbenzimidazole + 0.00793966 Cobinamide + Biomass + 0.00793966 apo-ACP + 0.00722423 Peptidoglycan polymer (n-1 subunits)  (cytosol)

14. Peptidoglycan subunit synthesis (rxn10199_c)
   Undecaprenyl-diphospho-N-acetylmuramoyl--N-acetylglucosamine-L-ala-D-glu-meso-2-6-diaminopimeloyl-D-ala-D-ala + Peptidoglycan polymer (n-1 subunits) <-> Bactoprenyl diphosphate + Peptidoglycan polymer (n subunits)  (cytosol)
   Genes: 1423750_._3_._peg_._2078 or 1423750_._3_._peg_._4

15. Teichoic acid (D-alanine substituted) export (rxn10196_c), EC 3.6.3.40
   Prenol-45n teichoic acid-alanine substituted + Peptidoglycan polymer (n-1 subunits) -> H+ + Undecaprenylphosphate + glycerol teichoic acid (n=45), linked, D-ala substituted  (cytosol)

16. Teichoic acid (glucose substituted) export (rxn10195_c), EC 3.6.3.40
   Prenol-45n teichoic acid-glucose substituted + Peptidoglycan polymer (n-1 subunits) -> H+ + Undecaprenylphosphate + glycerol teichoic acid (n=45), linked, glucose substituted  (cytosol)

17. Teichoic acid (unsubstituted) export (rxn10194_c), EC 3.6.3.40
   Prenol-45n teichoic acid + Peptidoglycan polymer (n-1 subunits) -> H+ + Undecaprenylphosphate + glycerol teichoic acid (n=45), linked, unsubstituted  (cytosol)

18. methionyl aminopeptidase (rxn12644_c)
   H2O + ala-L-Thr-L <-> L-Alanine + L-Threonine  (cytosol)
   Genes: (1423750_._3_._peg_._2309 or 1423750_._3_._peg_._516) or 1423750_._3_._peg_._187

19. aminopeptidase (rxn12639_c), EC 3.4.13.18
   H2O + Ala-Gln <-> L-Alanine + L-Glutamine  (cytosol)
   Genes: (1423750_._3_._peg_._2309 or 1423750_._3_._peg_._516) or 1423750_._3_._peg_._187

20. aminopeptidase (rxn12633_c), EC 3.4.13.18
   H2O + ala-L-asp-L <-> L-Alanine + L-Aspartate  (cytosol)
   Genes: (1423750_._3_._peg_._2309 or 1423750_._3_._peg_._516) or 1423750_._3_._peg_._187

21. aminopeptidase (rxn12642_c), EC 3.4.13.18
   H2O + Ala-His <-> L-Alanine + L-Histidine  (cytosol)
   Genes: (1423750_._3_._peg_._2309 or 1423750_._3_._peg_._516) or 1423750_._3_._peg_._187

22. methionyl aminopeptidase (rxn12636_c)
   H2O + H+ + met-L-ala-L <-> L-Alanine + L-Methionine  (cytosol)
   Genes: (1423750_._3_._peg_._2309 or 1423750_._3_._peg_._516) or 1423750_._3_._peg_._187

23. aminopeptidase (rxn12635_c), EC 3.4.13.18
   H2O + Gly-Met <-> Glycine + L-Methionine  (cytosol)
   Genes: (1423750_._3_._peg_._2309 or 1423750_._3_._peg_._516) or 1423750_._3_._peg_._187

24. Gly-Leu aminopeptidase (rxn12845_c), EC 3.4.11.2
   H2O + Gly-Leu <-> Glycine + L-Leucine  (cytosol)
   Genes: (1423750_._3_._peg_._2309 or 1423750_._3_._peg_._516) or 1423750_._3_._peg_._187

25. Glycodeoxycholate amidohydrolase (rxn03094_c), EC 3.5.1.24
   H2O + Glycodeoxycholate <-> Glycine + Deoxycholate  (cytosol)
   Genes: 1423750_._3_._peg_._1690 or 1423750_._3_._peg_._1952

26. methionyl aminopeptidase (rxn12645_c)
   H2O + gly-asn-L <-> Glycine + L-Asparagine  (cytosol)
   Genes: (1423750_._3_._peg_._2309 or 1423750_._3_._peg_._516) or 1423750_._3_._peg_._187

27. Taurodeoxycholate amidohydrolase (rxn03095_c), EC 3.5.1.24
   H2O + Taurodeoxycholate <-> Taurine + Deoxycholate  (cytosol)
   Genes: 1423750_._3_._peg_._1690 or 1423750_._3_._peg_._1952

28. L-Histidinol:NAD+ oxidoreductase (rxn00859_c), EC 1.1.1.23
   H2O + 2 NAD + L-Histidinol <-> 2 NADH + 3 H+ + L-Histidine  (cytosol)
   Genes: 1423750_._3_._peg_._347

29. thiazole phosphate synthesis (rxn09310_c)
   ATP + L-Tyrosine + L-Cysteine + 1-deoxy-D-xylulose5-phosphate -> H2O + CO2 + PPi + AMP + L-Alanine + 2 H+ + 4-Methyl-5--2-phosphoethyl-thiazole + 4-Hydroxy-benzylalcohol  (cytosol)
   Genes: 1423750_._3_._peg_._120

30. O-Acylcarnitine acylhydrolase (rxn06062_c), EC 3.1.1.28
   H2O + O-Acylcarnitine <-> Carboxylic acid + H+ + Carnitine  (cytosol)
   Genes: 1423750_._3_._peg_._676

31. Acyl-CoA hydrolase (rxn05824_c), EC 3.1.2.18, 3.1.2.19, 3.1.2.20
   H2O + Acyl-CoA <-> CoA + Carboxylic acid + 2 H+  (cytosol)
   Genes: 1423750_._3_._peg_._1483

32. rxn07056 (rxn07056_c), EC 3.5.1.1, 3.5.1.12, 3.5.1.19
   H2O + Amide <-> NH3 + Carboxylic acid  (cytosol)
   Genes: 1423750_._3_._peg_._1020 or 1423750_._3_._peg_._984

33. FACOAL160(ISO) (rxn05250_c), EC 6.2.1.3
   ATP + CoA + fa6 -> PPi + AMP + fa6coa  (cytosol)
   Genes: 1423750_._3_._peg_._1445 or 1423750_._3_._peg_._1447

34. 14-methyl-pentadecanoyl-ACP:[acyl-carrier-protein] transferase (rxn05456_c), EC 2.3.1.0
   CoA + 2 H+ + 14-methyl-pentadecanoyl-ACP <-> fa6coa + ACP  (cytosol)
   Genes: 1423750_._3_._peg_._648

35. [Acyl-carrier-protein] acetyltransferase (rxn05457_c)
   CoA + Myristoyl-ACP <-> Myristoyl-CoA + ACP  (cytosol)
   Genes: 1423750_._3_._peg_._648

36. stearyl-ACP:[acyl-carrier-protein] transferase (rxn05459_c), EC 2.3.1.3
   CoA + H+ + Octodecanoyl-ACP <-> strcoa + ACP  (cytosol)
   Genes: 1423750_._3_._peg_._648

37. 13-methyl-tetra-decanoyl-ACP:[acyl-carrier-protein] transferase (rxn05453_c), EC 2.3.1.0
   CoA + 2 H+ + 13-methyl-tetra-decanoyl-ACP <-> fa3coa + ACP  (cytosol)
   Genes: 1423750_._3_._peg_._648

38. 2-methylbutanoyl-CoA:[acyl-carrier-protein] transferase (rxn05358_c), EC 2.3.1.0
   2-Methylbutyryl-CoA + ACP <-> CoA + H+ + 2-methylbutyryl-ACP  (cytosol)
   Genes: 1423750_._3_._peg_._648

39. 4-methyl-3-oxo-hexanoyl-ACP:malonyl-[acyl-carrier-protein] C-acyltransferase (decarboxylating) (rxn05359_c), EC 2.3.1.0
   Malonyl-acyl-carrierprotein- + 2-methylbutyryl-ACP -> CO2 + ACP + 4-methyl-3-oxo-hexanoyl-ACP  (cytosol)
   Genes: (1423750_._3_._peg_._650 or 1423750_._3_._peg_._805) and 1423750_._3_._peg_._646

40. 2-methylpropionyl-CoA:[acyl-carrier-protein] transferase (rxn05408_c), EC 2.3.1.0
   Isobutyryl-CoA + ACP <-> CoA + H+ + isobutyryl-ACP  (cytosol)
   Genes: 1423750_._3_._peg_._648

41. 2-methylpropionyl-ACP:malonyl-[acyl-carrier-protein] C-acyltransferase (decarboxylating) (rxn05409_c), EC 2.3.1.0
   Malonyl-acyl-carrierprotein- + isobutyryl-ACP -> CO2 + ACP + 4-methyl-3-oxo-pentanoyl-ACP  (cytosol)
   Genes: (1423750_._3_._peg_._650 or 1423750_._3_._peg_._805) and 1423750_._3_._peg_._646

42. 14-methyl-hexa-decanoyl-ACP:[acyl-carrier-protein] transferase (rxn05452_c), EC 2.3.1.0
   CoA + 2 H+ + 14-methyl-hexa-decanoyl-ACP <-> fa12coa + ACP  (cytosol)
   Genes: 1423750_._3_._peg_._648

43. anteisoheptadecanoyl-glycerol-3-phosphate O-acyltransferase (rxn10206_c), EC 2.3.1.15
   Glycerol-3-phosphate + fa12coa -> CoA + 1-anteisoheptadecanoyl-sn-glycerol 3-phosphate  (cytosol)

44. anteisoheptadecanoyl-1-acylglycerol-3-phosphate O-acyltransferase (rxn10215_c), EC 2.3.1.51
   fa12coa + 1-anteisoheptadecanoyl-sn-glycerol 3-phosphate -> CoA + H+ + 1,2-dianteisoheptadecanoyl-sn-glycerol 3-phosphate  (cytosol)

45. anteisoheptadecanoyl-Diacylglycerol kinase (rxn10254_c), EC 2.7.1.107
   ATP + 1,2-Dianteisoheptadecanoyl-sn-glycerol <-> ADP + 1,2-dianteisoheptadecanoyl-sn-glycerol 3-phosphate  (cytosol)
   Genes: 1423750_._3_._peg_._1671

46. anteisoheptadecanoyl-phosphatidate cytidylyltransferase (rxn10221_c), EC 2.7.7.41
   CTP + 1,2-dianteisoheptadecanoyl-sn-glycerol 3-phosphate <-> PPi + H+ + CDP-1,2-dianteisoheptadecanoylglycerol  (cytosol)
   Genes: 1423750_._3_._peg_._1717

47. anteisoheptadecanoyl-CDPdiacylglycerol:sn-glycerol-3-phosphate 3-phosphatidyltransferase (rxn10260_c), EC 2.7.8.5
   Glycerol-3-phosphate + CDP-1,2-dianteisoheptadecanoylglycerol <-> CMP + Dianteisoheptadecanoylphosphatidylglycerophosphate  (cytosol)
   Genes: 1423750_._3_._peg_._664

48. anteisoheptadecanoyl-Phosphatidylglycerophosphate phosphohydrolase (rxn10266_c), EC 3.1.3.27
   H2O + Dianteisoheptadecanoylphosphatidylglycerophosphate -> Phosphate + H+ + Dianteisoheptadecanoylphosphatidylglycerol  (cytosol)

49. anteisoheptadecanoyl-cardiolipin synthase (rxn10338_c)
   2 Dianteisoheptadecanoylphosphatidylglycerol -> Glycerol + Anteisoheptadecanoylcardiolipin (B. subtilis)  (cytosol)

50. Glycerophosphodiester phosphodiesterase (Glycerophosphoglycerol) (rxn08669_c), EC 3.1.4.46
   H2O + Glycerophosphoglycerol <-> H+ + Glycerol-3-phosphate + Glycerol  (cytosol)
   Genes: 1423750_._3_._peg_._1331

51. isopentadecanoyl-CDPdiacylglycerol:sn-glycerol-3-phosphate 3-phosphatidyltransferase (rxn10262_c), EC 2.7.8.5
   Glycerol-3-phosphate + CDP-1,2-diisopentadecanoylglycerol <-> CMP + Diisopentadecanoylphosphatidylglycerophosphate  (cytosol)
   Genes: 1423750_._3_._peg_._664

52. anteisopentadecanoyl-CDPdiacylglycerol:sn-glycerol-3-phosphate 3-phosphatidyltransferase (rxn10263_c), EC 2.7.8.5
   Glycerol-3-phosphate + CDP-1,2-dianteisopentadecanoylglycerol <-> CMP + Dianteisopentadecanoylphosphatidylglycerophosphate  (cytosol)
   Genes: 1423750_._3_._peg_._664

53. Phosphatidylglycerol synthase (n-C16:0) (rxn09111_c), EC 2.7.8.5
   Glycerol-3-phosphate + CDP-1,2-dihexadecanoylglycerol <-> CMP + Phosphatidylglycerophosphate dihexadecanoyl  (cytosol)
   Genes: 1423750_._3_._peg_._664

54. Phosphatidylglycerol synthase (n-C18:1) (rxn09114_c), EC 2.7.8.5
   Glycerol-3-phosphate + CDP-1,2-dioctadec-11-enoylglycerol <-> CMP + Phosphatidylglycerophosphate dioctadec-11-enoyl  (cytosol)
   Genes: 1423750_._3_._peg_._664

55. isohexadecanoyl-CDPdiacylglycerol:sn-glycerol-3-phosphate 3-phosphatidyltransferase (rxn10264_c), EC 2.7.8.5
   Glycerol-3-phosphate + CDP-1,2-diisohexadecanoylglycerol <-> CMP + Diisohexadecanoylphosphatidylglycerophosphate  (cytosol)
   Genes: 1423750_._3_._peg_._664

56. Phosphatidylglycerol synthase (n-C18:0) (rxn09113_c), EC 2.7.8.5
   Glycerol-3-phosphate + CDP-1,2-dioctadecanoylglycerol <-> CMP + Phosphatidylglycerophosphate dioctadecanoyl  (cytosol)
   Genes: 1423750_._3_._peg_._664

57. Phosphatidylglycerol synthase (n-C14:1) (rxn09110_c), EC 2.7.8.5
   Glycerol-3-phosphate + CDP-1,2-ditetradec-7-enoylglycerol <-> CMP + Phosphatidylglycerophosphate ditetradec-7-enoyl  (cytosol)
   Genes: 1423750_._3_._peg_._664

58. Phosphatidylglycerol synthase (n-C14:0) (rxn09109_c), EC 2.7.8.5
   Glycerol-3-phosphate + CDP-1,2-ditetradecanoylglycerol <-> CMP + Phosphatidylglycerophosphate ditetradecanoyl  (cytosol)
   Genes: 1423750_._3_._peg_._664

59. isoheptadecanoyl-CDPdiacylglycerol:sn-glycerol-3-phosphate 3-phosphatidyltransferase (rxn10259_c), EC 2.7.8.5
   Glycerol-3-phosphate + CDP-1,2-diisoheptadecanoylglycerol <-> CMP + Diisoheptadecanoylphosphatidylglycerophosphate  (cytosol)
   Genes: 1423750_._3_._peg_._664

60. isoheptadecanoyl-Phosphatidylglycerophosphate phosphohydrolase (rxn10265_c), EC 3.1.3.27
   H2O + Diisoheptadecanoylphosphatidylglycerophosphate -> Phosphate + H+ + Diisoheptadecanoylphosphatidylglycerol  (cytosol)

61. isoheptadecanoyl-cardiolipin synthase (rxn10337_c)
   2 Diisoheptadecanoylphosphatidylglycerol -> Glycerol + Isoheptadecanoylcardiolipin (B. subtilis)  (cytosol)

62. isotetradecanoyl-CDPdiacylglycerol:sn-glycerol-3-phosphate 3-phosphatidyltransferase (rxn10261_c), EC 2.7.8.5
   Glycerol-3-phosphate + CDP-1,2-diisotetradecanoylglycerol <-> CMP + Diisotetradecanoylphosphatidylglycerophosphate  (cytosol)
   Genes: 1423750_._3_._peg_._664

63. Phosphatidylglycerol synthase (n-C12:0) (rxn09108_c), EC 2.7.8.5
   Glycerol-3-phosphate + CDP-1,2-didodecanoylglycerol <-> CMP + Phosphatidylglycerophosphate didodecanoyl  (cytosol)
   Genes: 1423750_._3_._peg_._664

64. Phosphatidylglycerol synthase (n-C16:1) (rxn09112_c), EC 2.7.8.5
   Glycerol-3-phosphate + CDP-1,2-dihexadec-9-enoylglycerol <-> CMP + Phosphatidylglycerophosphate dihexadec-9-enoyl  (cytosol)
   Genes: 1423750_._3_._peg_._664

65. isoheptadecanoyl-glycerol-3-phosphate O-acyltransferase (rxn10205_c), EC 2.3.1.15
   Glycerol-3-phosphate + fa11coa -> CoA + 1-isoheptadecanoyl-sn-glycerol 3-phosphate  (cytosol)

66. isoheptadecanoyl-1-acylglycerol-3-phosphate O-acyltransferase (rxn10214_c), EC 2.3.1.51
   fa11coa + 1-isoheptadecanoyl-sn-glycerol 3-phosphate -> CoA + H+ + 1,2-diisoheptadecanoyl-sn-glycerol 3-phosphate  (cytosol)

67. isoheptadecanoyl-Diacylglycerol kinase (rxn10253_c), EC 2.7.1.107
   ATP + 1,2-Diisoheptadecanoyl-sn-glycerol <-> ADP + 1,2-diisoheptadecanoyl-sn-glycerol 3-phosphate  (cytosol)
   Genes: 1423750_._3_._peg_._1671

68. isoheptadecanoyl-phosphatidate cytidylyltransferase (rxn10220_c), EC 2.7.7.41
   CTP + 1,2-diisoheptadecanoyl-sn-glycerol 3-phosphate <-> PPi + H+ + CDP-1,2-diisoheptadecanoylglycerol  (cytosol)
   Genes: 1423750_._3_._peg_._1717

69. isoheptadecanoyl-CDPdiacylglycerol-serine O-phosphatidyltransferase (rxn10226_c), EC 2.7.8.8
   L-Serine + CDP-1,2-diisoheptadecanoylglycerol -> CMP + 2 H+ + Diisoheptadecanoylphosphatidylserine  (cytosol)

70. isoheptadecanoyl-phosphatidylserine decarboxylase (rxn10232_c), EC 4.1.1.65
   2 H+ + Diisoheptadecanoylphosphatidylserine -> CO2 + Diisoheptadecanoylphosphatidylethanolamine  (cytosol)

71. Lysophospholipase L2 (2-acylglycerophosphotidate, n-C18:0) (rxn08822_c), EC 3.1.1.5
   2 H+ + Glycerol-3-phosphate + ocdca -> H2O + 2-octadecanoyl-sn-glycerol 3-phosphate  (cytosol)

72. Phospholipase A1 (phosphatidate, n-C18:0) (periplasm) (rxn09128_c), EC 3.1.1.32
   H+ + ocdca + 2-octadecanoyl-sn-glycerol 3-phosphate -> H2O + 1,2-dioctadecanoyl-sn-glycerol 3-phosphate  (cytosol)

73. CDP-diacylglycerol synthetase (n-C18:0) (rxn08311_c), EC 2.7.7.41
   CTP + 1,2-dioctadecanoyl-sn-glycerol 3-phosphate <-> PPi + H+ + CDP-1,2-dioctadecanoylglycerol  (cytosol)
   Genes: 1423750_._3_._peg_._1717

74. diacylglycerol kinase (n-C18:0) (rxn08299_c), EC 2.7.1.107
   ATP + 1,2-Diacyl-sn-glycerol dioctadecanoyl <-> ADP + 1,2-dioctadecanoyl-sn-glycerol 3-phosphate  (cytosol)
   Genes: 1423750_._3_._peg_._1671

75. anteisoheptadecanoyl-CDPdiacylglycerol-serine O-phosphatidyltransferase (rxn10227_c), EC 2.7.8.8
   L-Serine + CDP-1,2-dianteisoheptadecanoylglycerol -> CMP + 2 H+ + Dianteisoheptadecanoylphosphatidylserine  (cytosol)

76. anteisoheptadecanoyl-phosphatidylserine decarboxylase (rxn10233_c), EC 4.1.1.65
   2 H+ + Dianteisoheptadecanoylphosphatidylserine -> CO2 + Dianteisoheptadecanoylphosphatidylethanolamine  (cytosol)

77. 12-methyl-tetra-decanoyl-ACP:[acyl-carrier-protein] transferase (rxn05451_c), EC 2.3.1.0
   CoA + 2 H+ + 12-methyl-tetra-decanoyl-ACP <-> fa4coa + ACP  (cytosol)
   Genes: 1423750_._3_._peg_._648

78. 12-methyl-tridecanoyl-ACP:[acyl-carrier-protein] transferase (rxn05455_c), EC 2.3.1.0
   CoA + 2 H+ + 12-methyl-tridecanoyl-ACP <-> fa1coa + ACP  (cytosol)
   Genes: 1423750_._3_._peg_._648

79. 15-methyl-hexa-decanoyl-ACP:[acyl-carrier-protein] transferase (rxn05454_c), EC 2.3.1.0
   CoA + 2 H+ + 15-methyl-hexa-decanoyl-ACP <-> fa11coa + ACP  (cytosol)
   Genes: 1423750_._3_._peg_._648

80. 3-methylbutanoyl-CoA:[acyl-carrier-protein] transferase (rxn05383_c), EC 2.3.1.0
   Isovaleryl-CoA + ACP <-> CoA + H+ + isovaleryl-ACP  (cytosol)
   Genes: 1423750_._3_._peg_._648

81. 3-methylbutanoyl-ACP:malonyl-[acyl-carrier-protein] C-acyltransferase (decarboxylating) (rxn05384_c), EC 2.3.1.0
   Malonyl-acyl-carrierprotein- + isovaleryl-ACP -> CO2 + ACP + 5-methyl-3-oxo-hexanoyl-ACP  (cytosol)
   Genes: (1423750_._3_._peg_._650 or 1423750_._3_._peg_._805) and 1423750_._3_._peg_._646

82. 5-methyl-3-oxo-hexanoyl-ACP:NADP+ oxidoreductase (rxn05385_c), EC 1.1.1.0
   NADPH + H+ + 5-methyl-3-oxo-hexanoyl-ACP -> NADP + 5-methyl-3-hydroxy-hexanoyl-ACP  (cytosol)

83. 5-methyl-3-hydroxy-hexanoyl-ACP hydro-lyase (rxn05386_c), EC 4.2.1.0
   5-methyl-3-hydroxy-hexanoyl-ACP -> H2O + 5-methyl-trans-hex-2-enoyl-ACP  (cytosol)

84. 5-methyl-trans-hex-2-enoyl-ACP:NAD+ oxidoreductase (A-specific) (rxn05439_c), EC 1.3.1.0
   NADH + H+ + 5-methyl-trans-hex-2-enoyl-ACP -> NAD + 5-methyl-hexanoyl-ACP  (cytosol)
   Genes: 1423750_._3_._peg_._640

85. 5-methyl-hexanoyl-ACP:malonyl-[acyl-carrier-protein] C-acyltransferase (decarboxylating) (rxn05388_c), EC 2.3.1.0
   Malonyl-acyl-carrierprotein- + 5-methyl-hexanoyl-ACP -> CO2 + ACP + 7-methyl-3-oxo-octanoyl-ACP  (cytosol)
   Genes: (1423750_._3_._peg_._650 or 1423750_._3_._peg_._805) and 1423750_._3_._peg_._646

86. 7-methyl-3-oxo-octanoyl-ACP:NADP+ oxidoreductase (rxn05389_c), EC 1.1.1.0
   NADPH + H+ + 7-methyl-3-oxo-octanoyl-ACP -> NADP + 7-methyl-3-hydroxy-octanoyl-ACP  (cytosol)

87. 7-methyl-3-hydroxy-octanoyl-ACP hydro-lyase (rxn05390_c), EC 4.2.1.0
   7-methyl-3-hydroxy-octanoyl-ACP -> H2O + 7-methyl-trans-oct-2-enoyl-ACP  (cytosol)

88. 7-methyl-trans-oct-2-enoyl-ACP:NAD+ oxidoreductase (A-specific) (rxn05440_c), EC 1.3.1.0
   NADH + H+ + 7-methyl-trans-oct-2-enoyl-ACP -> NAD + 7-methyl-octanoyl-ACP  (cytosol)
   Genes: 1423750_._3_._peg_._640

89. 7-methyl-octanoyl-ACP:malonyl-[acyl-carrier-protein] C-acyltransferase (decarboxylating) (rxn05392_c), EC 2.3.1.0
   Malonyl-acyl-carrierprotein- + 7-methyl-octanoyl-ACP -> CO2 + ACP + 9-methyl-3-oxo-decanoyl-ACP  (cytosol)
   Genes: (1423750_._3_._peg_._650 or 1423750_._3_._peg_._805) and 1423750_._3_._peg_._646

90. 9-methyl-3-oxo-decanoyl-ACP:NADP+ oxidoreductase (rxn05393_c), EC 1.1.1.0
   NADPH + H+ + 9-methyl-3-oxo-decanoyl-ACP -> NADP + 9-methyl-3-hydroxy-decanoyl-ACP  (cytosol)

91. 9-methyl-3-hydroxy-decanoyl-ACP hydro-lyase (rxn05394_c), EC 4.2.1.0
   9-methyl-3-hydroxy-decanoyl-ACP -> H2O + 9-methyl-trans-dec-2-enoyl-ACP  (cytosol)

92. 9-methyl-trans-dec-2-enoyl-ACP:NAD+ oxidoreductase (A-specific) (rxn05441_c), EC 1.3.1.0
   NADH + H+ + 9-methyl-trans-dec-2-enoyl-ACP -> NAD + 9-methyl-decanoyl-ACP  (cytosol)
   Genes: 1423750_._3_._peg_._640

93. 9-methyl-decanoyl-ACP:malonyl-[acyl-carrier-protein] C-acyltransferase (decarboxylating) (rxn05396_c), EC 2.3.1.0
   Malonyl-acyl-carrierprotein- + 9-methyl-decanoyl-ACP -> CO2 + ACP + 11-methyl-3-oxo-dodecanoyl-ACP  (cytosol)
   Genes: (1423750_._3_._peg_._650 or 1423750_._3_._peg_._805) and 1423750_._3_._peg_._646

94. 11-methyl-3-oxo-dodecanoyl-ACP:NADP+ oxidoreductase (rxn05397_c), EC 1.1.1.0
   NADPH + H+ + 11-methyl-3-oxo-dodecanoyl-ACP -> NADP + 11-methyl-3-hydroxy-dodecanoyl-ACP  (cytosol)

95. 11-methyl-3-hydroxy-dodecanoyl-ACP hydro-lyase (rxn05398_c), EC 4.2.1.0
   11-methyl-3-hydroxy-dodecanoyl-ACP -> H2O + 11-methyl-trans-dodec-2-enoyl-ACP  (cytosol)

96. 11-methyl-trans-dodec-2-enoyl-ACP:NAD+ oxidoreductase (A-specific) (rxn05442_c), EC 1.3.1.0
   NADH + H+ + 11-methyl-trans-dodec-2-enoyl-ACP -> NAD + 11-methyl-dodecanoyl-ACP  (cytosol)
   Genes: 1423750_._3_._peg_._640

97. 11-methyl-dodecanoyl-ACP:malonyl-[acyl-carrier-protein] C-acyltransferase (decarboxylating) (rxn05400_c), EC 2.3.1.0
   Malonyl-acyl-carrierprotein- + 11-methyl-dodecanoyl-ACP -> CO2 + ACP + 13-methyl-3-oxo-tetra-decanoyl-ACP  (cytosol)
   Genes: (1423750_._3_._peg_._650 or 1423750_._3_._peg_._805) and 1423750_._3_._peg_._646

98. 13-methyl-3-oxo-tetra-decanoyl-ACP:NADP+ oxidoreductase (rxn05401_c), EC 1.1.1.0
   NADPH + H+ + 13-methyl-3-oxo-tetra-decanoyl-ACP -> NADP + 13-methyl-3-hydroxy-tetra-decanoyl-ACP  (cytosol)

99. 13-methyl-3-hydroxy-tetra-decanoyl-ACP hydro-lyase (rxn05402_c), EC 4.2.1.0
   13-methyl-3-hydroxy-tetra-decanoyl-ACP -> H2O + 13-methyl-trans-tetra-dec-2-enoyl-ACP  (cytosol)

100. 13-methyl-trans-tetra-dec-2-enoyl-ACP:NAD+ oxidoreductase (A-specific) (rxn05443_c), EC 1.3.1.0
   NADH + H+ + 13-methyl-trans-tetra-dec-2-enoyl-ACP -> NAD + 13-methyl-tetra-decanoyl-ACP  (cytosol)
   Genes: 1423750_._3_._peg_._640

101. 13-methyl-tetra-decanoyl-ACP:malonyl-[acyl-carrier-protein] C-acyltransferase (decarboxylating) (rxn05404_c), EC 2.3.1.0
   Malonyl-acyl-carrierprotein- + 13-methyl-tetra-decanoyl-ACP -> CO2 + ACP + 15-methyl-3-oxo-hexa-decanoyl-ACP  (cytosol)
   Genes: (1423750_._3_._peg_._650 or 1423750_._3_._peg_._805) and 1423750_._3_._peg_._646

102. 15-methyl-3-oxo-hexa-decanoyl-ACP:NADP+ oxidoreductase (rxn05405_c), EC 1.1.1.0
   NADPH + H+ + 15-methyl-3-oxo-hexa-decanoyl-ACP -> NADP + 15-methyl-3-hydroxy-hexa-decanoyl-ACP  (cytosol)

103. 15-methyl-3-hydroxy-hexa-decanoyl-ACP hydro-lyase (rxn05406_c), EC 4.2.1.0
   15-methyl-3-hydroxy-hexa-decanoyl-ACP -> H2O + 15-methyl-trans-hexa-dec-2-enoyl-ACP  (cytosol)

104. 15-methyl-trans-hexa-dec-2-enoyl-ACP:NAD+ oxidoreductase (A-specific) (rxn05444_c), EC 1.3.1.0
   NADH + H+ + 15-methyl-trans-hexa-dec-2-enoyl-ACP -> NAD + 15-methyl-hexa-decanoyl-ACP  (cytosol)
   Genes: 1423750_._3_._peg_._640

105. 4-methyl-3-oxo-hexanoyl-ACP:NADP+ oxidoreductase (rxn05360_c), EC 1.1.1.0
   NADPH + H+ + 4-methyl-3-oxo-hexanoyl-ACP -> NADP + 4-methyl-3-hydroxy-hexanoyl-ACP  (cytosol)

106. 4-methyl-3-hydroxy-hexanoyl-ACP hydro-lyase (rxn05361_c), EC 4.2.1.0
   4-methyl-3-hydroxy-hexanoyl-ACP -> H2O + 4-methyl-trans-hex-2-enoyl-ACP  (cytosol)

107. 4-methyl-trans-hex-2-enoyl-ACP:NAD+ oxidoreductase (A-specific) (rxn05433_c), EC 1.3.1.0
   NADH + H+ + 4-methyl-trans-hex-2-enoyl-ACP -> NAD + 4-methyl-hexanoyl-ACP  (cytosol)
   Genes: 1423750_._3_._peg_._640

108. 4-methyl-hexanoyl-ACP:malonyl-[acyl-carrier-protein] C-acyltransferase (decarboxylating) (rxn05363_c), EC 2.3.1.0
   Malonyl-acyl-carrierprotein- + 4-methyl-hexanoyl-ACP -> CO2 + ACP + 6-methyl-3-oxo-octanoyl-ACP  (cytosol)
   Genes: (1423750_._3_._peg_._650 or 1423750_._3_._peg_._805) and 1423750_._3_._peg_._646

109. 6-methyl-3-oxo-octanoyl-ACP:NADP+ oxidoreductase (rxn05364_c), EC 1.1.1.0
   NADPH + H+ + 6-methyl-3-oxo-octanoyl-ACP -> NADP + 6-methyl-3-hydroxy-octanoyl-ACP  (cytosol)

110. 6-methyl-3-hydroxy-octanoyl-ACP hydro-lyase (rxn05365_c), EC 4.2.1.0
   6-methyl-3-hydroxy-octanoyl-ACP -> H2O + 6-methyl-trans-oct-2-enoyl-ACP  (cytosol)

111. 6-methyl-trans-oct-2-enoyl-ACP:NAD+ oxidoreductase (A-specific) (rxn05434_c), EC 1.3.1.0
   NADH + H+ + 6-methyl-trans-oct-2-enoyl-ACP -> NAD + 6-methyl-octanoyl-ACP  (cytosol)
   Genes: 1423750_._3_._peg_._640

112. 6-methyl-octanoyl-ACP:malonyl-[acyl-carrier-protein] C-acyltransferase (decarboxylating) (rxn05367_c), EC 2.3.1.0
   Malonyl-acyl-carrierprotein- + 6-methyl-octanoyl-ACP -> CO2 + ACP + 8-methyl-3-oxo-decanoyl-ACP  (cytosol)
   Genes: (1423750_._3_._peg_._650 or 1423750_._3_._peg_._805) and 1423750_._3_._peg_._646

113. 8-methyl-3-oxo-decanoyl-ACP:NADP+ oxidoreductase (rxn05368_c), EC 1.1.1.0
   NADPH + H+ + 8-methyl-3-oxo-decanoyl-ACP -> NADP + 8-methyl-3-hydroxy-decanoyl-ACP  (cytosol)

114. 8-methyl-3-hydroxy-decanoyl-ACP hydro-lyase (rxn05369_c), EC 4.2.1.0
   8-methyl-3-hydroxy-decanoyl-ACP -> H2O + 8-methyl-trans-dec-2-enoyl-ACP  (cytosol)

115. 8-methyl-trans-dec-2-enoyl-ACP:NAD+ oxidoreductase (A-specific) (rxn05435_c), EC 1.3.1.0
   NADH + H+ + 8-methyl-trans-dec-2-enoyl-ACP -> NAD + 8-methyl-decanoyl-ACP  (cytosol)
   Genes: 1423750_._3_._peg_._640

116. 8-methyl-decanoyl-ACP:malonyl-[acyl-carrier-protein] C-acyltransferase (decarboxylating) (rxn05371_c), EC 2.3.1.0
   Malonyl-acyl-carrierprotein- + 8-methyl-decanoyl-ACP -> CO2 + ACP + 10-methyl-3-oxo-dodecanoyl-ACP  (cytosol)
   Genes: (1423750_._3_._peg_._650 or 1423750_._3_._peg_._805) and 1423750_._3_._peg_._646

117. 10-methyl-3-oxo-dodecanoyl-ACP:NADP+ oxidoreductase (rxn05372_c), EC 1.1.1.0
   NADPH + H+ + 10-methyl-3-oxo-dodecanoyl-ACP -> NADP + 10-methyl-3-hydroxy-dodecanoyl-ACP  (cytosol)

118. 10-methyl-3-hydroxy-dodecanoyl-ACP hydro-lyase (rxn05373_c), EC 4.2.1.0
   10-methyl-3-hydroxy-dodecanoyl-ACP -> H2O + 10-methyl-trans-dodec-2-enoyl-ACP  (cytosol)

119. 10-methyl-trans-dodec-2-enoyl-ACP:NAD+ oxidoreductase (A-specific) (rxn05436_c), EC 1.3.1.0
   NADH + H+ + 10-methyl-trans-dodec-2-enoyl-ACP -> NAD + 10-methyl-dodecanoyl-ACP  (cytosol)
   Genes: 1423750_._3_._peg_._640

120. 10-methyl-dodecanoyl-ACP:malonyl-[acyl-carrier-protein] C-acyltransferase (decarboxylating) (rxn05375_c), EC 2.3.1.0
   Malonyl-acyl-carrierprotein- + 10-methyl-dodecanoyl-ACP -> CO2 + ACP + 12-methyl-3-oxo-tetra-decanoyl-ACP  (cytosol)
   Genes: (1423750_._3_._peg_._650 or 1423750_._3_._peg_._805) and 1423750_._3_._peg_._646

121. 12-methyl-3-oxo-tetra-decanoyl-ACP:NADP+ oxidoreductase (rxn05376_c), EC 1.1.1.0
   NADPH + H+ + 12-methyl-3-oxo-tetra-decanoyl-ACP -> NADP + 12-methyl-3-hydroxy-tetra-decanoyl-ACP  (cytosol)

122. 12-methyl-3-hydroxy-tetra-decanoyl-ACP hydro-lyase (rxn05377_c), EC 4.2.1.0
   12-methyl-3-hydroxy-tetra-decanoyl-ACP -> H2O + 12-methyl-trans-tetra-dec-2-enoyl-ACP  (cytosol)

123. 12-methyl-trans-tetra-dec-2-enoyl-ACP:NAD+ oxidoreductase (A-specific) (rxn05437_c), EC 1.3.1.0
   NADH + H+ + 12-methyl-trans-tetra-dec-2-enoyl-ACP -> NAD + 12-methyl-tetra-decanoyl-ACP  (cytosol)
   Genes: 1423750_._3_._peg_._640

124. 12-methyl-tetra-decanoyl-ACP:malonyl-[acyl-carrier-protein] C-acyltransferase (decarboxylating) (rxn05379_c), EC 2.3.1.0
   Malonyl-acyl-carrierprotein- + 12-methyl-tetra-decanoyl-ACP -> CO2 + ACP + 14-methyl-3-oxo-hexa-decanoyl-ACP  (cytosol)
   Genes: (1423750_._3_._peg_._650 or 1423750_._3_._peg_._805) and 1423750_._3_._peg_._646

125. 14-methyl-3-oxo-hexa-decanoyl-ACP:NADP+ oxidoreductase (rxn05380_c), EC 1.1.1.0
   NADPH + H+ + 14-methyl-3-oxo-hexa-decanoyl-ACP -> NADP + 14-methyl-3-hydroxy-hexa-decanoyl-ACP  (cytosol)

126. 14-methyl-3-hydroxy-hexa-decanoyl-ACP hydro-lyase (rxn05381_c), EC 4.2.1.0
   14-methyl-3-hydroxy-hexa-decanoyl-ACP -> H2O + 14-methyl-trans-hexa-dec-2-enoyl-ACP  (cytosol)

127. 14-methyl-trans-hexa-dec-2-enoyl-ACP:NAD+ oxidoreductase (A-specific) (rxn05438_c), EC 1.3.1.0
   NADH + H+ + 14-methyl-trans-hexa-dec-2-enoyl-ACP -> NAD + 14-methyl-hexa-decanoyl-ACP  (cytosol)
   Genes: 1423750_._3_._peg_._640

128. citrate hydroxymutase (rxn00973_c), EC 4.2.1.3
   Citrate <-> Isocitrate  (cytosol)
   Genes: 1423750_._3_._peg_._2004

129. (S,S)-Butane-2,3-diol:NAD+ oxidoreductase (rxn02632_c)
   NAD + (S,S)-2,3-Butanediol <-> NADH + H+ + (S)-Acetoin  (cytosol)
   Genes: 1423750_._3_._peg_._2487

130. DNA replication (rxn13783_c)
   -> DNA replication  (cytosol)
   Genes: 1423750_._3_._peg_._145 and 1423750_._3_._peg_._1489 and 1423750_._3_._peg_._1491 and 1423750_._3_._peg_._1492 and 1423750_._3_._peg_._1495 and 1423750_._3_._peg_._1496 and 1423750_._3_._peg_._1612 and 1423750_._3_._peg_._1613 and 1423750_._3_._peg_._1619 and 1423750_._3_._peg_._1639 and 1423750_._3_._peg_._1648 and 1423750_._3_._peg_._1649 and 1423750_._3_._peg_._1657 and 1423750_._3_._peg_._1948 and 1423750_._3_._peg_._26 and 1423750_._3_._peg_._70 and 1423750_._3_._peg_._769 and 1423750_._3_._peg_._775 and 1423750_._3_._peg_._85

131. ATP:guanidinoethyyl-methyl-phosphate phosphotransferase (rxn03046_c), EC 2.7.3.7
   ATP + Guanidinoethyl methyl phosphate <-> ADP + H+ + N'-Phosphoguanidinoethyl methyl phosphate  (cytosol)
   Genes: 1423750_._3_._peg_._2171

132. O-Succinylbenzoyl-CoA 1,4-dihydroxy-2-naphthoate-lyase (rxn02898_c), EC 4.1.3.36
   Succinylbenzoyl-CoA <-> CoA + 1-4-Dihydroxy-2-naphthoate  (cytosol)
   Genes: 1423750_._3_._peg_._2225

133. ATP:D-ribose-5-phosphate 1-phosphotransferase (rxn00771_c), EC 2.7.1.18
   ATP + H+ + ribose-5-phosphate <-> ADP + Ribose 1,5-bisphosphate  (cytosol)
   Genes: 1423750_._3_._peg_._2210

134. rxn03463 (rxn03463_c), EC 2.4.99.8
   CMP-N-acetylneuraminate + GT1a <-> CMP + H+ + GQ1  (cytosol)
   Genes: 1423750_._3_._peg_._194

135. Acylneuraminyl hydrolase (rxn03465_c), EC 3.2.1.18
   Neu5Ac + GT1b <-> H2O + GQ1  (cytosol)
   Genes: 1423750_._3_._peg_._1434 or 1423750_._3_._peg_._1449 or 1423750_._3_._peg_._1455 or 1423750_._3_._peg_._457 or 1423750_._3_._peg_._460 or 1423750_._3_._peg_._964 or 1423750_._3_._peg_._966

136. Lactose galactohydrolase (rxn00816_c), EC 3.2.1.108, 3.2.1.23
   H2O + LACT <-> D-Glucose + Galactose  (cytosol)
   Genes: 1423750_._3_._peg_._962 or 1423750_._3_._peg_._962

137. Maltodextrin glucosidase (maltopentaose) (rxn08934_c)
   H2O + Maltopentaose <-> D-Glucose + Maltotetraose  (cytosol)
   Genes: 1423750_._3_._peg_._412

138. D-Glucose-1-phosphate:D-glucose-1-phosphate 6-phosphotransferase (rxn00013_c), EC 2.7.1.41
   2 H+ + 2 Glucose-1-phosphate <-> D-Glucose + D-glucose-1,6-biphosphate  (cytosol)
   Genes: 1423750_._3_._peg_._1163 or 1423750_._3_._peg_._1185

139. Maltodextrin glucosidase (maltohexaose) (rxn08935_c)
   H2O + Maltohexaose <-> D-Glucose + Maltopentaose  (cytosol)
   Genes: 1423750_._3_._peg_._412

140. Maltodextrin glucosidase (maltotetraose) (rxn08933_c)
   H2O + Maltotetraose <-> D-Glucose + Amylotriose  (cytosol)
   Genes: 1423750_._3_._peg_._412

141. D-glucose aldose-ketose-isomerase (rxn00223_c), EC 5.3.1.5
   D-Glucose <-> D-Fructose  (cytosol)
   Genes: 1423750_._3_._peg_._353

142. ATP:D-fructose 6-phosphotransferase (rxn00547_c), EC 2.7.1.1, 2.7.1.4
   ATP + D-Fructose <-> ADP + H+ + D-fructose-6-phosphate  (cytosol)
   Genes: 1423750_._3_._peg_._1346 or 1423750_._3_._peg_._2318

143. ITP:D-fructose-6-phosphate 1-phosphotransferase (rxn00557_c), EC 2.7.1.11
   ITP + D-fructose-6-phosphate <-> H+ + IDP + D-fructose-1,6-bisphosphate  (cytosol)
   Genes: 1423750_._3_._peg_._1419

144. UTP:D-fructose-6-phosphate 1-phosphotransferase (rxn00556_c), EC 2.7.1.11
   UTP + D-fructose-6-phosphate <-> UDP + H+ + D-fructose-1,6-bisphosphate  (cytosol)
   Genes: 1423750_._3_._peg_._1419

145. ADP:D-fructose-6-phosphate 1-phosphotransferase (rxn04043_c), EC 2.7.1.146
   ADP + D-fructose-6-phosphate <-> AMP + 2 H+ + D-fructose-1,6-bisphosphate  (cytosol)
   Genes: 1423750_._3_._peg_._1064

146. CTP:D-fructose-6-phosphate 1-phosphotransferase (rxn00554_c), EC 2.7.1.11
   CTP + D-fructose-6-phosphate <-> H+ + CDP + D-fructose-1,6-bisphosphate  (cytosol)
   Genes: 1423750_._3_._peg_._1419

147. D-Mannitol-1-phosphate:NAD+ 5-oxidoreductase (rxn00546_c), EC 1.1.1.17
   NAD + D-mannitol-1-phosphate <-> NADH + H+ + D-fructose-6-phosphate  (cytosol)
   Genes: 1423750_._3_._peg_._1759 or 1423750_._3_._peg_._1759

148. D-mannose-6-phosphate aldose-ketose-isomerase (rxn00559_c), EC 5.3.1.8
   D-mannose-6-phosphate <-> D-fructose-6-phosphate  (cytosol)
   Genes: 1423750_._3_._peg_._2012

149. D-glucose-6-phosphate aldose-ketose-isomerase (rxn00558_c), EC 5.3.1.9
   D-glucose-6-phosphate <-> D-fructose-6-phosphate  (cytosol)
   Genes: 1423750_._3_._peg_._353

150. Maltodextrin glucosidase (maltoheptaose) (rxn08936_c)
   H2O + Maltoheptaose <-> D-Glucose + Maltohexaose  (cytosol)
   Genes: 1423750_._3_._peg_._412

151. beta-glucosidase (methyl-alpha-D-glucoside) (rxn09978_c), EC 3.2.1.21
   H2O + alpha-Methyl-D-glucoside <-> D-Glucose + Methanol  (cytosol)
   Genes: 1423750_._3_._peg_._1434 or 1423750_._3_._peg_._1449 or 1423750_._3_._peg_._1455 or 1423750_._3_._peg_._457 or 1423750_._3_._peg_._460 or 1423750_._3_._peg_._964 or 1423750_._3_._peg_._966